Path2Models BMID000000140765: Cysteine and methionine metabolism
Organism: Agrobacterium tumefaciens (strain C58 / ATCC 33970)
29 reactions and 21 genes.
The model assigns no subsystems; reactions are grouped by the KEGG pathway of their KEGG reaction, so a group may be only a fragment of its pathway. Arrows are two-way because the pipeline did not curate directions.

1. ATP:L-aspartate 4-phosphotransferase, EC 2.7.2.4
   ATP + L-aspartate(1-) <-> 4-phosphonato-L-aspartic acid(2-) + ADP  (intracellular)
   Genes: ATU_RS19500 [Atu4172]

2. L-Aspartate-4-semialdehyde:NADP+ oxidoreductase (phosphorylating), EC 1.2.1.11
   H(+) + 4-phosphonato-L-aspartic acid(2-) + NADPH <-> L-aspartate 4-semialdehyde + NADP(+) + phosphate  (intracellular)
   Genes: ATU_RS12135 [Atu2490]

3. L-Homoserine:NAD+ oxidoreductase, EC 1.1.1.3
   H(+) + NADH(2-) + L-aspartate 4-semialdehyde <-> L-homoserine zwitterion + NAD(+)  (intracellular)
   Genes: ATU_RS07805 [Atu1588]

4. L-homoserine:NADP+ oxidoreductase, EC 1.1.1.3
   H(+) + L-aspartate 4-semialdehyde + NADPH <-> L-homoserine zwitterion + NADP(+)  (intracellular)
   Genes: ATU_RS07805 [Atu1588]

5. Succinyl-CoA:L-homoserine O-succinyltransferase, EC 2.3.1.46
   CoA + O-succinyl-L-homoserinate(1-) <-> L-homoserine zwitterion + succinyl-CoA(5-)  (intracellular)
   Genes: metA [Atu2718]

6. (R)-2-hydroxyacid:NADP+ oxidoreductase, EC 1.1.1.-, 1.1.1.272, 1.1.1.338
   H(+) + 3-sulfonatopyruvate(2-) + NADPH <-> NADP(+) + (R)-3-sulfolactate  (intracellular)
   Genes: ATU_RS00785 [Atu0164]

7. Methylthioadenosine methylthioribohydrolase, EC 3.2.2.16, 3.2.2.9
   adenine + 5-S-methyl-5-thio-alpha-D-ribofuranose <-> 5'-S-methyl-5'-thioadenosine + H2O  (intracellular)
   Genes: ATU_RS01350 [Atu0282]

8. L-cystathionine L-homocysteine-lyase (deaminating; pyruvate-forming), EC 4.4.1.8
   H2O + L-cystathionine dizwitterion <-> homocysteine zwitterion + NH4(+) + pyruvate  (intracellular)
   Genes: ATU_RS07760 [Atu1575]

9. O4-succinyl-L-homoserine:hydrogen sulfide S-(3-amino-3-carboxypropyl)transferase, EC 2.5.1.-, 2.5.1.48, 4.2.99.9
   O-succinyl-L-homoserinate(1-) + hydrogen sulfide <-> homocysteine zwitterion + succinate(2-)  (intracellular)
   Genes: ATU_RS02075 [Atu0432]

10. 5-Methyltetrahydrofolate:L-homocysteine S-methyltransferase, EC 2.1.1.13, 2.1.1.14
   L-methionine zwitterion + (6S)-5,6,7,8-tetrahydrofolate <-> homocysteine zwitterion + 5-methyltetrahydrofolate(2-)  (intracellular)
   Genes: metH [Atu2155] or ATU_RS17810 [Atu3823]

11. 5-Methyltetrahydropteroyltri-L-glutamate:L-homocysteine S-methyltransferase, EC 2.1.1.14
   homocysteine zwitterion + 5-methyltetrahydropteroyltri-L-glutamate(4-) <-> tetrahydropteroyltri-L-glutamate(4-) + L-methionine zwitterion  (intracellular)
   Genes: ATU_RS17810 [Atu3823] or metH [Atu2155]

12. ATP:L-methionine S-adenosyltransferase, EC 2.5.1.6
   H2O + ATP + L-methionine zwitterion <-> diphosphate(3-) + S-adenosyl-L-methionine + phosphate  (intracellular)
   Genes: metK [Atu0362]

13. S-Adenosyl-L-methionine:L-homocysteine S-methyltransferase, EC 2.1.1.-, 2.1.1.10
   H(+) + S-adenosyl-L-homocysteine + L-methionine zwitterion <-> homocysteine zwitterion + S-adenosyl-L-methionine  (intracellular)
   Genes: metH [Atu2155] or ATU_RS17810 [Atu3823]

14. S-Adenosyl-L-homocysteine hydrolase, EC 3.3.1.1
   S-adenosyl-L-homocysteine + H2O <-> homocysteine zwitterion + adenosine  (intracellular)
   Genes: ahcY [Atu0029]

15. O-acetyl-L-homoserine:hydrogen sulfide S-(3-amino-3-carboxypropyl)transferase, EC 2.5.1.49, 4.2.99.10, 4.2.99.8
   O-acetyl-L-homoserine zwitterion + hydrogen sulfide <-> homocysteine zwitterion + acetate  (intracellular)
   Genes: ATU_RS06175 [Atu1251]

16. O3-acetyl-L-serine:hydrogen-sulfide 2-amino-2-carboxyethyltransferase, EC 2.5.1.47, 2.5.1.49, 2.5.1.65, 4.2.99.8
   acetate + L-cysteine zwitterion <-> O-acetyl-L-serine zwitterion + hydrogen sulfide  (intracellular)
   Genes: cysK [Atu0312] or ATU_RS06015 [Atu1217]

17. acetyl-CoA:L-serine O-acetyltransferase, EC 2.3.1.30
   CoA + O-acetyl-L-serine zwitterion <-> acetyl-CoA(4-) + L-serine  (intracellular)
   Genes: cysE [Atu1571]

18. L-Serine hydro-lyase, EC 4.3.1.17
   2-aminoacrylic acid + H2O <-> L-serine  (intracellular)
   Genes: ATU_RS08610 [Atu1759]

19. L-Cysteine hydrogen-sulfide-lyase (deaminating; pyruvate-forming), EC 4.1.99.1, 4.4.1.1, 4.4.1.8
   H2O + L-cysteine zwitterion <-> H(+) + NH4(+) + pyruvate + hydrogen sulfide  (intracellular)
   Genes: ATU_RS07760 [Atu1575]

20. L-methionine methanethiol-lyase (deaminating;2-oxobutanoate-forming), EC 4.4.1.11
   H2O + L-methionine zwitterion <-> NH4(+) + 2-oxobutanoate + methanethiol  (intracellular)
   Genes: ATU_RS17725 [Atu3806]

21. L-Cystine L-Cysteine-lyase (deaminating), EC 4.4.1.1, 4.4.1.8
   H2O + L-cystine zwitterion <-> NH4(+) + pyruvate + 3-disulfanyl-L-alanine zwitterion  (intracellular)
   Genes: ATU_RS07760 [Atu1575]

22. 3-Mercaptopyruvate:cyanide sulfurtransferase, EC 2.8.1.2
   pyruvate + trioxidosulfanidosulfate(1-) <-> 3-mercaptopyruvate + HSO(3)(-)  (intracellular)
   Genes: sseA [Atu1215]

23. L-cysteine:2-oxoglutarate aminotransferase, EC 2.6.1.1
   2-oxoglutarate + L-cysteine zwitterion <-> 3-mercaptopyruvate + glutamate(1-)  (intracellular)
   Genes: ATU_RS10725 [Atu2196] or ATU_RS20020 [Atu4278]

24. L-Cysteine:2-oxoglutarate aminotransferase, EC 2.6.1.1, 2.6.1.3
   2-oxoglutarate + L-cysteine zwitterion <-> 3-mercaptopyruvate + L-glutamate  (intracellular)
   Genes: ATU_RS10725 [Atu2196] or ATU_RS20020 [Atu4278]

25. L-cysteate:2-oxoglutarate aminotransferase, EC 2.6.1.1
   2-oxoglutarate + L-cysteate(1-) <-> 3-sulfonatopyruvate(2-) + L-glutamate  (intracellular)
   Genes: ATU_RS10725 [Atu2196] or ATU_RS20020 [Atu4278]

26. 3-sulfino-L-alanine:2-oxoglutarate aminotransferase, EC 2.6.1.-, 2.6.1.1
   2-oxoglutarate + 3-sulfino-L-alanine <-> 3-sulfinyl-pyruvate + L-glutamate  (intracellular)
   Genes: ATU_RS10725 [Atu2196] or ATU_RS20020 [Atu4278]

27. O-acetyl-L-homoserine acetate-lyase (L-homocysteine forming), EC 2.5.1.49
   H(+) + thioredoxin + trioxidosulfanidosulfate(1-) + O-acetyl-L-homoserine zwitterion <-> homocysteine zwitterion + thioredoxin disulfide + acetate + HSO(3)(-)  (intracellular)
   Genes: ATU_RS06175 [Atu1251]

28. Trimethylaminoacetate:L-homosysteine S-methyltransferase, EC 2.1.1.5
   homocysteine zwitterion + betaine <-> N,N-dimethylglycine zwitterion + L-methionine zwitterion  (intracellular)
   Genes: metH [Atu2155] or ATU_RS17810 [Atu3823]

29. S-Adenosyl-L-homocysteine homocysteinylribohydrolase, EC 3.2.2.9
   adenine + S-(5-deoxy-D-ribos-5-yl)-L-homocysteine zwitterion <-> S-adenosyl-L-homocysteine + H2O  (intracellular)
   Genes: ATU_RS01350 [Atu0282]